ethylmalonyl-CoA pathway in an organism or community that the file does not name
Subsystem of CAG-269_sp944387495 (ParkinsonLab/Chicken_microbiome), a genome-scale metabolic model of an organism or community that the file does not name. It holds 9 reactions and 1 gene.

- NADP + (R)-3-Hydroxyacyl-CoA <=> H+ + NADPH + 3-Oxoacyl-CoA in the cytosol. (3R)-3-Hydroxyacyl-CoA:NADP+ oxidoreductase (EC 1.1.1.36), encoded by k141_193_5822_5091. KEGG R01779; MetaNetX MNXR107165.
- NAD + M_3_Hydroxybutyryl_CoA <=> 2 H+ + NADH + Acetoacetyl-CoA in the cytosol. 3_Hydroxybutyryl_CoA_reductase (EC 1.1.1.36), encoded by k141_193_5822_5091.
- H+ + NADPH + Acetoacetyl-CoA => NADP + (R)-3-Hydroxybutanoyl-CoA in the cytosol. (R)-3-Hydroxybutanoyl-CoA:NADP+ oxidoreductase (EC 1.1.1.36), encoded by k141_193_5822_5091. KEGG R01977; MetaNetX MNXR107256.
- 2 H+ + NADPH + Acetoacetyl-CoA => NADP + 3-Hydroxybutanoyl-CoA in the cytosol. (S)-3-Hydroxybutanoyl-CoA:NADP+ oxidoreductase (EC 1.1.1.36), encoded by k141_193_5822_5091. KEGG R05576; MetaNetX MNXR109694.
- H+ + NADPH + 3-Oxodecanoyl-CoA <=> NADP + (R)-Hydroxydecanoyl-CoA in the cytosol. (3R)-3-Hydroxyacyl-CoA:NADP+ oxidoreductase (EC 1.1.1.36), encoded by k141_193_5822_5091.
- H+ + NADPH + 3-Oxododecanoyl-CoA <=> NADP + (R)-3-Hydroxydodecanoyl-CoA in the cytosol. (R)-Hydroxyacyl-CoA:NADP oxidoreductase (EC 1.1.1.36), encoded by k141_193_5822_5091.
- H+ + NADPH + 3-Oxotetradecanoyl-CoA <=> NADP + (R)-3-hydroxytetradecanoyl-coa in the cytosol. (3R)-3-Hydroxyacyl-CoA:NADP+ oxidoreductase (EC 1.1.1.36), encoded by k141_193_5822_5091.
- H+ + NADPH + 3-Oxohexanoyl-CoA <=> NADP + (R)-Hydroxyhexanoyl-CoA in the cytosol. (3R)-3-Hydroxyacyl-CoA:NADP+ oxidoreductase (EC 1.1.1.36), encoded by k141_193_5822_5091.
- H+ + NADPH + 3-Oxooctanoyl-CoA <=> NADP + (R)-Hydroxyoctanoyl-CoA in the cytosol. (3R)-3-Hydroxyacyl-CoA:NADP+ oxidoreductase (EC 1.1.1.36), encoded by k141_193_5822_5091.